EL (cumbof/muODE): threo-tetrahydrobiopterin biosynthesis
Organism: an organism or community that the file does not name
5 reactions and 1 gene.

- H2O + GTP => 2 H+ + Formate + 7,8-Dihydroneopterin 3'-triphosphate in the cytosol. GTP 7,8-8,9-dihydrolase (EC 3.5.4.16), encoded by CP001726_1_123.
- H2O + Formamidopyrimidine nucleoside triphosphate <=> H+ + Formate + 2,5-Diaminopyrimidine nucleoside triphosphate in the cytosol. formamidopyrimidine nucleoside triphosphate amidohydrolase (EC 3.5.4.16), encoded by CP001726_1_123.
- 2,5-Diaminopyrimidine nucleoside triphosphate <=> 2,5-Diamino-6-(5'-triphosphoryl-3',4'-trihydroxy-2'-oxopentyl)- amino-4-oxopyrimidine in the cytosol. 2,5-Diaminopyrimidine nucleoside triphosphate mutase (EC 3.5.4.16), encoded by CP001726_1_123.
- 2,5-Diamino-6-(5'-triphosphoryl-3',4'-trihydroxy-2'-oxopentyl)- amino-4-oxopyrimidine => H2O + 7,8-Dihydroneopterin 3'-triphosphate in the cytosol. 2-Amino-4-hydroxy-6-(erythro-1,2,3-trihydroxypropyl) dihydropteridine triphosphate hydrolase (EC 3.5.4.16), encoded by CP001726_1_123.
- H2O + GTP => H+ + Formamidopyrimidine nucleoside triphosphate in the cytosol. GTP 8,9-hydrolase (EC 3.5.4.16), encoded by CP001726_1_123.